One subsystem of AGORA2 Acinetobacter baumannii ABNIH3, a genome-scale metabolic model of Acinetobacter baumannii ABNIH3, version 2.01: 27 reactions and 32 genes.

1. trans-4-Hydroxy-L-proline 2-epimerase, EC 5.1.1.8
   trans-4-hydroxy-L-proline <=> cis-4-Hydroxy-D-proline  (cytosol)
   Genes: ABNIH3_RS33090

2. cis-4-Hydroxy-D-proline:oxygen oxidoreductase (deaminating), EC 1.4.3.3
   cis-4-Hydroxy-D-proline + O2 => 1-Pyrroline-4-hydroxy-2-carboxylate + Hydrogen peroxide + H+  (cytosol)
   Genes: ABNIH3_RS33085

3. 1-Pyrroline-4-hydroxy-2-carboxylate aminohydrolase (decyclizing), EC 3.5.4.22
   1-Pyrroline-4-hydroxy-2-carboxylate + H2O + H+ <=> 2,5-Dioxopentanoate + Ammonium  (cytosol)
   Genes: ABNIH3_RS33105

4. 5-deoxyadenosine nuclosidase
   5-Deoxyadenosine + H2O => 5-deoxyribose + Adenine  (cytosol)

5. acetylglutamate kinase, EC 2.7.2.8
   N-acetyl-L-glutamate(2-) + ATP => N-acetyl-L-gamma-glutamyl phosphate(3-) + ADP  (cytosol)
   Genes: 992404.3.439_19_1.peg

6. acetylornithine transaminase, EC 2.6.1.11
   N(2)-acetyl-L-ornithine + 2-Oxoglutarate <=> 2-acetamido-5-oxopentanoate + L-glutamate  (cytosol)
   Genes: 992404.3.1540_7.peg

7. glutamate 5-kinase, EC 2.7.2.11
   ATP + L-glutamate => ADP + L-Glutamate 5-phosphate  (cytosol)
   Genes: 992404.3.1191.peg

8. Glutamate-5-semialdehyde dehydrogenase, reversible, EC 1.2.1.41
   L-Glutamate 5-phosphate + H+ + NADPH <=> L-Glutamate 5-semialdehyde + NADP+ + phosphate  (cytosol)
   Genes: 992404.3.3047.peg

9. Adenosylmethionine Decarboxylase, EC 4.1.1.50
   S-Adenosyl-L-methionine + H+ => S-Adenosylmethioninamine + CO2  (cytosol)

10. allophanate hydrolase, EC 3.5.1.54
   Allophanate + H2O + 3 H+ => 2 CO2 + 2 Ammonium  (cytosol)
   Genes: ABNIH3_RS33260 or (ABNIH3_RS33340 and ABNIH3_RS33340)

11. Arginine deiminase, EC 3.5.3.6
   L-arginine + H2O => L-citrulline + Ammonium  (cytosol)

12. Arginine succinyltransferase, EC 2.3.1.109
   L-arginine + Succinyl-CoA => CoA + H+ + N2-Succinyl-L-arginine  (cytosol)
   Genes: ABNIH3_RS39240

13. Succinylarginine dihydrolase, EC 2.6.1.69
   2 H2O + 2 H+ + N2-Succinyl-L-arginine => CO2 + 2 Ammonium + N2-Succinyl-L-ornithine  (cytosol)
   Genes: ABNIH3_RS39230

14. Succinylornithine transaminase, EC 2.6.1.81
   2-Oxoglutarate + N2-Succinyl-L-ornithine => L-glutamate + N2-Succinyl-L-glutamate 5-semialdehyde  (cytosol)
   Genes: ABNIH3_RS39245

15. Succinylglutamic semialdehyde dehydrogenase, EC 1.2.1.71
   H2O + NAD+ + N2-Succinyl-L-glutamate 5-semialdehyde => 2 H+ + NADH + N2-Succinyl-L-glutamate  (cytosol)
   Genes: ABNIH3_RS39235

16. Succinylglutamate desuccinylase, EC 3.5.1.96
   H2O + N2-Succinyl-L-glutamate => L-glutamate + Succinate  (cytosol)
   Genes: ABNIH3_RS39225

17. Carbamate kinase, EC 2.7.2.2
   ATP + CO2 + Ammonium <=> ADP + Carbamoyl phosphate + 2 H+  (cytosol)

18. L-Erythro-4-Hydroxyglutamate:2-Oxoglutarate Aminotransferase, EC 2.6.1.1
   2-Oxoglutarate + erythro-4-hydroxy-L-glutamate(1-) => 4-hydroxy-2-oxoglutarate(2-) + L-glutamate  (cytosol)
   Genes: ABNIH3_RS32460 or ABNIH3_RS27620 or ABNIH3_RS40745 or ABNIH3_RS32215 or ABNIH3_RS38495

19. 2-dehydro-3-deoxy-phosphogluconate aldolase, EC 4.1.2.14
   4-hydroxy-2-oxoglutarate(2-) <=> glyoxylate + Pyruvate  (cytosol)
   Genes: ABNIH3_RS37120 and ABNIH3_RS37120

20. methylthioadenosine nucleosidase, EC 3.2.2.16
   5-Methylthioadenosine + H2O => 5-Methylthio-D-ribose + Adenine  (cytosol)
   Genes: ABNIH3_RS25640 and ABNIH3_RS25640

21. ornithine cyclodeaminase, EC 4.3.1.12
   Ornithine => Ammonium + L-proline  (cytosol)
   Genes: 992404.3.2874.peg

22. L-ProlineNADP+ 5-oxidoreductase, EC 1.5.1.2
   NADP+ + L-proline <=> 1-Pyrroline-5-carboxylate + 2 H+ + NADPH  (cytosol)
   Genes: ABNIH3_RS36535 or ABNIH3_RS33600

23. L-ProlineNAD+ 5-Oxidoreductase, EC 1.5.1.2, 1.5.99.8
   NAD+ + L-proline => 1-Pyrroline-5-carboxylate + 2 H+ + NADH  (cytosol)
   Genes: ABNIH3_RS33600 or ABNIH3_RS36535

24. Proline Dehydrogenase, EC 1.5.-.-, 1.5.99.8
   FAD + L-proline => 1-Pyrroline-5-carboxylate + FADH2 + H+  (cytosol)
   Genes: ABNIH3_RS31880

25. ornithine transaminase, EC 2.6.1.13
   2-Oxoglutarate + Ornithine => L-Glutamate 5-semialdehyde + L-glutamate  (cytosol)

26. Proline dehydrogenase (trans-4-Hydroxy-L-proline), EC 1.5.99.8
   trans-4-hydroxy-L-proline + FAD <=> L-1-Pyrroline-3-hydroxy-5-carboxylate + FADH2 + H+  (cytosol)
   Genes: ABNIH3_RS31880

27. urease, EC 3.5.1.5
   H2O + 2 H+ + Urea => CO2 + 2 Ammonium  (cytosol)
   Genes: (ABNIH3_RS25440 and ABNIH3_RS25450 and ABNIH3_RS25445) or (ABNIH3_RS25465 and ABNIH3_RS25435 and ABNIH3_RS25455 and ABNIH3_RS25460)

Genes: ABNIH3_RS33105, ABNIH3_RS33090, ABNIH3_RS33085, 992404.3.439_19_1.peg, 992404.3.1540_7.peg, ABNIH3_RS33260, ABNIH3_RS33340, ABNIH3_RS39240, ABNIH3_RS37120, ABNIH3_RS32460, ABNIH3_RS27620, ABNIH3_RS40745, ABNIH3_RS32215, ABNIH3_RS38495, 992404.3.3047.peg, 992404.3.1191.peg, ABNIH3_RS25640, 992404.3.2874.peg, ABNIH3_RS36535, ABNIH3_RS33600, ABNIH3_RS31880, ABNIH3_RS39230, ABNIH3_RS39225, ABNIH3_RS39235, ABNIH3_RS39245, ABNIH3_RS25440, ABNIH3_RS25450, ABNIH3_RS25445, ABNIH3_RS25465, ABNIH3_RS25435, ABNIH3_RS25455, ABNIH3_RS25460

Subsystem: Arginine and proline metabolism